One subsystem of Path2Models BMID000000140996, a genome-scale metabolic model of Yarrowia lipolytica (strain CLIB 122 / E 150): 6 reactions and 3 genes.
The model assigns no subsystems; reactions are grouped by the KEGG pathway of their KEGG reaction, so a group may be only a fragment of its pathway. Arrows are two-way because the pipeline did not curate directions.

1. R07771, EC 2.7.7.63
   AMP + a [lipoyl-carrier protein] N6-lipoyl-L-lysine ⇌ lipoyl-AMP(1-) + apoprotein  (intracellular)
   Genes: YALI0C03762g

2. ATP:lipoate adenylyltransferase, EC 2.7.7.63
   H(+) + lipoate + ATP ⇌ diphosphate(3-) + lipoyl-AMP(1-)  (intracellular)
   Genes: YALI0C03762g

3. lipoyl-[acp]:protein N6-lipoyltransferase, EC 2.3.1.181
   holo-[acyl-carrier protein] + a [lipoyl-carrier protein] N6-lipoyl-L-lysine ⇌ Lipoyl-[acp] + apoprotein  (intracellular)
   Genes: YALI0F27357g

4. octanoyl-[acp]:sulfur sulfurtransferase, EC 2.8.1.8
   2 5'-deoxyadenosine + 2 L-methionine zwitterion + Lipoyl-[acp] ⇌ 2 S-adenosyl-L-methionine + 2 a sulfur acceptor + octanoyl-[acyl-carrier protein]  (intracellular)
   Genes: YALI0E10571g

5. protein N6-(octanoyl)lysine:sulfur sulfurtransferase, EC 2.8.1.8
   2 5'-deoxyadenosine + 2 L-methionine zwitterion + a [lipoyl-carrier protein] N6-lipoyl-L-lysine ⇌ 2 S-adenosyl-L-methionine + Protein N6-(octanoyl)lysine + 2 a sulfur acceptor  (intracellular)
   Genes: YALI0E10571g

6. octanoyl-[acp]:protein N6-octanoyltransferase, EC 2.3.1.181
   apoprotein + octanoyl-[acyl-carrier protein] ⇌ Protein N6-(octanoyl)lysine + holo-[acyl-carrier protein]  (intracellular)
   Genes: YALI0F27357g

Genes: YALI0E10571g, YALI0F27357g, YALI0C03762g

Subsystem: Lipoic acid metabolism